Nitrogen cycle - Pirellula staleyi
KEGG pathway psl01310
Organism: Pirellula staleyi (Prokaryotes > Bacteria > Planctomycetota > Pirellula)
Projected from a reference pathway through KEGG orthologs, so not all of it need apply to this organism.
Class: Pathway map

This map is essentially the same as map00910 Nitrogen metabolism, but an emphasis here is how chemical compounds are transformed as a biogeochemical cycle and how different microorganisms are involved in specific transformation processes represented by KEGG module M numbers. They include: nitrogen fixation of converting atmospheric nitrogen to ammonia by diazotrophs, such as Rhizobium and Klebsiella, nitrification or oxidation of ammonia to nitrite and nitrate by denitrifying bacteria, such as Nitrosospira, denitrification or reduction of nitrate ultimately to molecular nitrogen by denitrifying bacteria, such as Pseudomonas, dissimilatory nitrate reduction from nitrate to ammonia by many bacteria including Enterobacteria, and annamox or anaerobic ammonium oxidation for conversion of nitrite and ammonium ion directly to molecular nitrogen by certain Planctomycetota. In the nitrogen cycle, eukaryotes are involved only in the energy-consuming assimilatory nitrate reduction. More details of organism groups responsible for each transformation step can be viewed from Taxonomy mapping.

Reactions:
Nitrite => Ammonia. Ammonia + 2 H2O + 6 Oxidized ferredoxin <=> Nitrite + 6 Reduced ferredoxin + 6 H+ (R00790, EC 1.7.7.1). Catalysed by ferredoxin-nitrite reductase: Psta_4085.
